One subsystem of AGORA2 Salmonella enterica subsp enterica serovar Enteritidis str 622731 39, a genome-scale metabolic model of Salmonella enterica subsp enterica serovar Enteritidis str 622731 39, version 2.01: 20 reactions and 23 genes.

1. Methyltransferase, EC 2.1.1.-
   5 Methyltetrahydropteroyltri L glutamate + S-Adenosyl-L-homocysteine + proton ⇌ S-Adenosyl-L-methionine + Tetrahydropteroyltri L glutamate  (cytosol)
   Genes: SEEE3139_RS38380

2. S-adenosylhomocysteine nucleosidase reversible, EC 3.2.2.9
   S-Adenosyl-L-homocysteine + Water ⇌ Adenine + S-Ribosyl-L-homocysteine  (cytosol)
   Genes: SEEE3139_RS25815 and SEEE3139_RS25815

3. S-ribosylhomocysteine cleavage enzyme, EC 4.4.1.21
   S-Ribosyl-L-homocysteine → 4,5-dihydroxy-2,3-pentanedione + L-homocysteine  (cytosol)
   Genes: SEEE3139_RS43045

4. Cystathionine Beta-Synthase, EC 4.2.1.22
   L-homocysteine + L-serine → L-cystathionine + Water  (cytosol)
   Genes: 887064.3.1014_7.peg or 887064.3.1025_5.peg or 887064.3.1430_7.peg

5. cystathionine b-lyase, EC 4.4.1.8
   L-cystathionine + Water → L-homocysteine + Ammonium + Pyruvate  (cytosol)
   Genes: 887064.3.4567_18.peg

6. Methionine Synthase, EC 2.1.1.13
   5-Methyltetrahydrofolate + L-homocysteine → proton + L-methionine + 5,6,7,8-Tetrahydrofolate  (cytosol)
   Genes: 887064.3.3599.peg

7. Methionine Adenosyltransferase, EC 2.5.1.6
   ATP + Water + L-methionine → S-Adenosyl-L-methionine + hydrogenphosphate + Diphosphate  (cytosol)
   Genes: SEEE3139_RS45120

8. L-methionine-S-oxide reductase, reversible, EC 1.8.4.13, 1.8.4.14
   L-Methionine Sulfoxide + Reduced thioredoxin ⇌ Water + L-methionine + Oxidized thioredoxin  (cytosol)
   Genes: SEEE3139_RS42020

9. cysteine synthase (Thiosulfate), EC 2.5.1.47
   O-Acetyl-L-serine + Reduced thioredoxin + thiosulfate(2-) ⇌ Acetate + L-cysteine + proton + Sulfite + Oxidized thioredoxin  (cytosol)
   Genes: SEEE3139_RS29010

10. Cysteine Desulfhydrase, EC 4.4.1.1
   L-cysteine + Water → Hydrogen sulfide + Ammonium + Pyruvate  (cytosol)
   Genes: SEEE3139_RS45470

11. cysteine synthase, EC 2.5.1.47
   O-Acetyl-L-serine + Hydrogen sulfide → Acetate + L-cysteine + proton  (cytosol)
   Genes: 887064.3.1014_7.peg or 887064.3.1025_5.peg or 887064.3.1430_7.peg

12. O-Acetyl-L-homoserine succinate-lyase (adding cysteine), EC 2.5.1.48
   O-Acetyl-L-homoserine + L-cysteine → Acetate + L-cystathionine + proton  (cytosol)
   Genes: 887064.3.3467.peg

13. O-succinylhomoserine lyase reversible, EC 4.2.99.9
   L-cysteine + O-Succinyl-L-homoserine ⇌ L-cystathionine + proton + Succinate  (cytosol)
   Genes: SEEE3139_RS40465

14. O-succinylhomoserine lyase (elimination), reversible, EC 4.2.99.9
   Water + O-Succinyl-L-homoserine ⇌ 2-Oxobutanoate + proton + Ammonium + Succinate  (cytosol)
   Genes: SEEE3139_RS40465

15. 5 methyltetrahydropteroyltriglutamate homocysteine S methyltransferase, EC 2.1.1.14
   5 Methyltetrahydropteroyltri L glutamate + L-homocysteine → L-methionine + Tetrahydropteroyltri L glutamate  (cytosol)
   Genes: 887064.3.3041_18.peg

16. homoserine O-succinyltransferase, EC 2.3.1.46
   L-homoserine + Succinyl-CoA → Coenzyme A + O-Succinyl-L-homoserine  (cytosol)
   Genes: 887064.3.3591.peg

17. RE3009C
   Phosphoadenosine phosphosulfate + Reduced thioredoxin → 2 proton + adenosine 3,5-bismonophosphate(4-) + Sulfite + Oxidized thioredoxin  (cytosol)
   Genes: unknown gene and SEEE3139_RS44370

18. Serine acetyltransferase (EC 2.3.1.30)
   Acetyl-CoA + L-serine → O-Acetyl-L-serine + Coenzyme A  (cytosol)
   Genes: 887064.3.3897_1.peg

19. 2-keto-4-methylthiobutyrate transamination, EC 2.6.1.5, 2.6.1.57
   2-keto-4-methylthiobutyrate + L-glutamate → 2-Oxoglutarate + L-methionine  (cytosol)
   Genes: SEEE3139_RS30285

20. L-Serine Ammonia-Lyase Ec:4.3.1.17
   L-serine → Ammonium + Pyruvate  (cytosol)
   Genes: (SEEE3139_RS45865 or SEEE3139_RS44520 or SEEE3139_RS38920 or SEEE3139_RS35665) and (SEEE3139_RS45865 or SEEE3139_RS44520 or SEEE3139_RS38920 or SEEE3139_RS35665)

Genes: SEEE3139_RS38380, SEEE3139_RS25815, SEEE3139_RS45470, 887064.3.1014_7.peg, 887064.3.1025_5.peg, 887064.3.1430_7.peg, SEEE3139_RS29010, 887064.3.4567_18.peg, 887064.3.3591.peg, SEEE3139_RS45120, 887064.3.3467.peg, 887064.3.3599.peg, SEEE3139_RS42020, 887064.3.3041_18.peg, SEEE3139_RS44370, SEEE3139_RS43045, 887064.3.3897_1.peg, SEEE3139_RS40465, SEEE3139_RS30285, SEEE3139_RS45865, SEEE3139_RS44520, SEEE3139_RS38920, SEEE3139_RS35665

Subsystem: Methionine and cysteine metabolism